Vitamins and Cofactor Biosynthesis in Clostridium sporogenes ATCC 15579
Subsystem of Clostridium sporogenes ATCC 15579 (maitevs/proyecto_redes), a genome-scale metabolic model of Clostridium sporogenes ATCC 15579. It holds 9 reactions and 9 genes.
The model file names no subsystems; reactions are grouped by the subsystem or pathway that their identifiers have in BiGG, VMH, KEGG or MetaCyc, so a group may be only a fragment of its pathway.

1. Adenosylcobinamide-phosphate synthase (ADCPS1), EC 6.3.1.10
   Adenosyl-cobyric acid + 1-Aminopropan-2-ol + ATP-energy → Adenosyl cobinamide + ADP + H+ + phosphate  (cytosol)
   Genes: 471871.7.3547_35.peg

2. Adenosylcobinamide-phosphate synthase (ADCPS2), EC 6.3.1.10
   Adenosyl-cobyric acid + D-1-Aminopropan-2-ol O-phosphate + ATP-energy → Adenosyl cobinamide phosphate + ADP + H+ + phosphate  (cytosol)
   Genes: 471871.7.3554.peg

3. Precorrin-4 C11-methyltransferase (CPC4MT), EC 2.1.1.133
   S-Adenosyl-L-methionine + Cobalt-precorrin 4 → S-Adenosyl-L-homocysteine + Cobalt-precorrin 5 + H+  (cytosol)
   Genes: 6666666.58973.peg.1583

4. Precorrin-5 C1-methyltransferase (CPC5MT), EC 2.1.1.-
   S-Adenosyl-L-methionine + Cobalt-precorrin 5 + H2O → Acetaldehyde + S-Adenosyl-L-homocysteine + Cobalt-precorrin 6 + H+  (cytosol)
   Genes: 6666666.58973.peg.1584

5. Precorrin-6Y C5,15-methyltransferase (decarboxylating) (CPC6MT), EC 2.1.1.132
   2 S-Adenosyl-L-methionine + Cobalt-dihydro-precorrin 6 → 2 S-Adenosyl-L-homocysteine + CO2 + Cobalt-precorrin 8 + H+  (cytosol)
   Genes: 471871.7.3576_21.peg

6. Precorrin-8X methylmutase (CPC8MM), EC 5.4.99.60
   Cobalt-precorrin 8 ⇌ Cobyrinate  (cytosol)
   Genes: 471871.7.3567_24.peg

7. Cob(II)yrinate a,c-diamide synthase (glutamine-hydrolysing) (CYRDAS)
   2 ATP-energy + Cobyrinate + 2 L-glutamine + H2O → 2 ADP + Cob(II)yrinate a,c diamide + 2 L-glutamate + H+ + Diphosphate  (cytosol)
   Genes: 471871.7.3563_27.peg

8. Cob(II)yrinic acid a,c-diamide reductase (CYRDAR)
   2 Cob(II)yrinate a,c diamide + NADH → 2 Cob(I)yrinate a,c diamide + H+ + NAD+  (cytosol)
   Genes: 6666666.58973.peg.3563

9. Sirohydrochlorin cobaltochelatase (SHCHCC), EC 4.99.1.3
   Co2+ + Dihydrosirohydrochlorin → 2 H+ + Cobalt-precorrin 2  (cytosol)
   Genes: 6666666.58973.peg.3589

Genes: 471871.7.3547_35.peg, 471871.7.3554.peg, 6666666.58973.peg.1583, 6666666.58973.peg.1584, 471871.7.3576_21.peg, 471871.7.3567_24.peg, 471871.7.3563_27.peg, 6666666.58973.peg.3563, 6666666.58973.peg.3589